Terpenoid backbone biosynthesis - Burkholderia mallei FMH 23344
KEGG pathway bmaf00900
Organism: Burkholderia mallei FMH 23344 (Prokaryotes > Bacteria > Betaproteobacteria > Burkholderia)
The steps and any description are KEGG's general ones. This genome's genes are matched to them by orthology.
Class: Metabolism > Metabolism of terpenoids and polyketides

Terpenoids, also known as isoprenoids, are a large class of natural products consisting of isoprene (C5) units. There are two biosynthetic pathways, the mevalonate pathway and the non-mevalonate pathway or the MEP/DOXP pathway, for the terpenoid building blocks: isopentenyl diphosphate (IPP) and dimethylallyl diphosphate (DMAPP). The action of prenyltransferases then generates higher-order building blocks: geranyl diphosphate (GPP), farsenyl diphosphate (FPP), and geranylgeranyl diphosphate (GGPP), which are the precursors of monoterpenoids (C10), sesquiterpenoids (C15), and diterpenoids (C20), respectively. Condensation of these building blocks gives rise to the precursors of sterols (C30) and carotenoids (C40). The MEP/DOXP pathway is absent in higher animals and fungi, but in green plants the MEP/DOXP and mevalonate pathways co-exist in separate cellular compartments. The MEP/DOXP pathway, operating in the plastids, is responsible for the formation of essential oil monoterpenes and linalyl acetate, some sesquiterpenes, diterpenes, and carotenoids and phytol. The mevalonate pathway, operating in the cytosol, gives rise to triterpenes, sterols, and most sesquiterpenes.

C5 isoprenoid biosynthesis, non-mevalonate pathway (module M00096, partly present):
1) D-Glyceraldehyde 3-phosphate + Pyruvate <=> 1-Deoxy-D-xylulose 5-phosphate. Pyruvate + D-Glyceraldehyde 3-phosphate <=> 1-Deoxy-D-xylulose 5-phosphate + CO2 (R05636, EC 2.2.1.7). Catalysed by 1-deoxy-D-xylulose-5-phosphate synthase: dxs (DM51_4062).
2) 1-Deoxy-D-xylulose 5-phosphate => 2-C-Methyl-D-erythritol 4-phosphate. 2-C-Methyl-D-erythritol 4-phosphate + NADP+ <=> 1-Deoxy-D-xylulose 5-phosphate + NADPH + H+ (R05688, EC 1.1.1.267). Catalysed by 1-deoxy-D-xylulose-5-phosphate reductoisomerase: dxr (DM51_1250).
3) 2-C-Methyl-D-erythritol 4-phosphate => 4-(Cytidine 5'-diphospho)-2-C-methyl-D-erythritol. 2-C-Methyl-D-erythritol 4-phosphate + CTP <=> 4-(Cytidine 5'-diphospho)-2-C-methyl-D-erythritol + Diphosphate (R05633, EC 2.7.7.60). Catalysed by 2-C-methyl-D-erythritol 4-phosphate cytidylyltransferase: ispD (DM51_1195).
4) 4-(Cytidine 5'-diphospho)-2-C-methyl-D-erythritol => 2-Phospho-4-(cytidine 5'-diphospho)-2-C-methyl-D-erythritol. 4-(Cytidine 5'-diphospho)-2-C-methyl-D-erythritol + ATP <=> 2-Phospho-4-(cytidine 5'-diphospho)-2-C-methyl-D-erythritol + ADP (R05634, EC 2.7.1.148). Catalysed by 4-diphosphocytidyl-2-C-methyl-D-erythritol kinase: ispE (DM51_2715).
5) 2-Phospho-4-(cytidine 5'-diphospho)-2-C-methyl-D-erythritol => 2-C-Methyl-D-erythritol 2,4-cyclodiphosphate. 2-Phospho-4-(cytidine 5'-diphospho)-2-C-methyl-D-erythritol <=> 2-C-Methyl-D-erythritol 2,4-cyclodiphosphate + CMP (R05637, EC 4.6.1.12). Catalysed by 2-C-methyl-D-erythritol 2,4-cyclodiphosphate synthase: ispF (DM51_1194).
6) 2-C-Methyl-D-erythritol 2,4-cyclodiphosphate => 1-Hydroxy-2-methyl-2-butenyl 4-diphosphate. 2-C-Methyl-D-erythritol 2,4-cyclodiphosphate + 2 Reduced ferredoxin <=> 1-Hydroxy-2-methyl-2-butenyl 4-diphosphate + H2O + 2 Oxidized ferredoxin (R08689, EC 1.17.7.1). Catalysed by (E)-4-hydroxy-3-methylbut-2-enyl-diphosphate synthase: ispG (DM51_1063). Alternatively: 1-Hydroxy-2-methyl-2-butenyl 4-diphosphate + H2O + Oxidized flavodoxin <=> 2-C-Methyl-D-erythritol 2,4-cyclodiphosphate + Reduced flavodoxin (R10859, EC 1.17.7.3). Catalysed by (E)-4-hydroxy-3-methylbut-2-enyl-diphosphate synthase: ispG.
7) 1-Hydroxy-2-methyl-2-butenyl 4-diphosphate => Isopentenyl diphosphate. 1-Hydroxy-2-methyl-2-butenyl 4-diphosphate + 2 Reduced ferredoxin + 2 H+ <=> Isopentenyl diphosphate + 2 Oxidized ferredoxin + H2O (R05884, EC 1.17.7.4). Catalysed by 4-hydroxy-3-methylbut-2-en-1-yl diphosphate reductase: ispH (DM51_1874), ispH (DM51_3644).
8) Isopentenyl diphosphate <=> Dimethylallyl diphosphate. Reaction R01123. No gene is listed for this step.

C10-C20 isoprenoid biosynthesis, bacteria (module M00364, partly present):
1) Dimethylallyl diphosphate + Isopentenyl diphosphate => Geranyl diphosphate. Dimethylallyl diphosphate + Isopentenyl diphosphate <=> Diphosphate + Geranyl diphosphate (R01658, EC 2.5.1.1). Catalysed by farnesyl diphosphate synthase: DM51_4061.
2) Geranyl diphosphate + Isopentenyl diphosphate => trans,trans-Farnesyl diphosphate. Geranyl diphosphate + Isopentenyl diphosphate <=> Diphosphate + trans,trans-Farnesyl diphosphate (R02003, EC 2.5.1.10). Catalysed by farnesyl diphosphate synthase: DM51_4061.
3) trans,trans-Farnesyl diphosphate + Isopentenyl diphosphate => Geranylgeranyl diphosphate. Reaction R02061. No gene is listed for this step.

Further reactions:
Acetyl-CoA <=> Acetoacetyl-CoA. 2 Acetyl-CoA <=> CoA + Acetoacetyl-CoA (R00238, EC 2.3.1.9). Catalysed by acetyl-CoA C-acetyltransferase: DM51_1036, DM51_3077, DM51_1041, DM51_1147.
trans-Anhydromevalonate 5-phosphate => Isopentenyl phosphate. trans-Anhydromevalonate 5-phosphate <=> Isopentenyl phosphate + CO2 (R12895, EC 4.1.1.126). Catalysed by flavin prenyltransferase: DM51_4226.
1-Hydroxy-2-methyl-2-butenyl 4-diphosphate => Dimethylallyl diphosphate. Dimethylallyl diphosphate + 2 Oxidized ferredoxin + H2O <=> 1-Hydroxy-2-methyl-2-butenyl 4-diphosphate + 2 Reduced ferredoxin + 2 H+ (R08210, EC 1.17.7.4). Catalysed by 4-hydroxy-3-methylbut-2-en-1-yl diphosphate reductase: ispH.
trans,trans-Farnesyl diphosphate => di-trans,poly-cis-Undecaprenyl diphosphate. trans,trans-Farnesyl diphosphate + 8 Isopentenyl diphosphate <=> di-trans,poly-cis-Undecaprenyl diphosphate + 8 Diphosphate (R06447, EC 2.5.1.31). Catalysed by undecaprenyl diphosphate synthase: uppS (DM51_1252).
trans,trans-Farnesyl diphosphate => all-trans-Octaprenyl diphosphate. trans,trans-Farnesyl diphosphate + 5 Isopentenyl diphosphate <=> all-trans-Octaprenyl diphosphate + 5 Diphosphate (R09248, EC 2.5.1.90). Catalysed by octaprenyl-diphosphate synthase: DM51_2159.
S-Farnesyl protein => Protein C-terminal S-farnesyl-L-cysteine. S-Farnesyl protein + H2O <=> Protein C-terminal S-farnesyl-L-cysteine + Peptide (R09845, EC 3.4.24.84). Catalysed by STE24 endopeptidase: DM51_187.

Compounds on the reference map, across all species:
Pyruvate; Acetyl-CoA; D-Glyceraldehyde 3-phosphate; Isopentenyl diphosphate; Dimethylallyl diphosphate; Acetoacetyl-CoA; Geranyl diphosphate; Geranylgeranyl diphosphate; (S)-3-Hydroxy-3-methylglutaryl-CoA; (R)-Mevalonate; trans,trans-Farnesyl diphosphate; (R)-5-Phosphomevalonate; (2E,6E)-Farnesol; (R)-5-Diphosphomevalonate; all-trans-Hexaprenyl diphosphate; cis-1,4-Polyisoprene; 2-trans,6-trans-Farnesal; all-trans-Nonaprenyl diphosphate; all-trans-Octaprenyl diphosphate; all-trans-Heptaprenyl diphosphate; Protein C-terminal S-farnesyl-L-cysteine; di-trans,poly-cis-Undecaprenyl diphosphate; Protein C-terminal S-farnesyl-L-cysteine methyl ester; Phytyl diphosphate; ditrans,polycis-Polyprenyl diphosphate; Polyprenol; 2-C-Methyl-D-erythritol 4-phosphate; 4-(Cytidine 5'-diphospho)-2-C-methyl-D-erythritol; 2-Phospho-4-(cytidine 5'-diphospho)-2-C-methyl-D-erythritol; 1-Deoxy-D-xylulose 5-phosphate; 2-C-Methyl-D-erythritol 2,4-cyclodiphosphate; 1-Hydroxy-2-methyl-2-butenyl 4-diphosphate; Isoprene; 2-cis,6-trans-Farnesyl diphosphate; all-trans-Decaprenyl diphosphate; trans,octacis-Decaprenyl diphosphate; Farnesylcysteine; 2-cis,6-cis-Farnesyl diphosphate; tritrans,heptacis-Undecaprenyl diphosphate; trans,polycis-Polyprenyl diphosphate; S-Farnesyl protein; trans,trans-Farnesyl phosphate; Isopentenyl phosphate; (R)-Mevalonate 3-phosphate; (R)-Mevalonate 3,5-bisphosphate; trans-Anhydromevalonate 5-phosphate

Related pathways:
Glycolysis / Gluconeogenesis; Steroid biosynthesis; Ubiquinone and other terpenoid-quinone biosynthesis; Cysteine and methionine metabolism; Carotenoid biosynthesis; Sesquiterpenoid and triterpenoid biosynthesis
